# Sulfur cycle - Massilia litorea
KEGG pathway mlir01320
Organism: Massilia litorea (Prokaryotes > Bacteria > Betaproteobacteria > Massilia)
The steps and any description are KEGG's general ones. This genome's genes are matched to them by orthology.
Class: Pathway map

Assimilatory sulfate reduction, sulfate => H2S (module M00176, partly present):
1. Sulfate => Adenylyl sulfate. ATP + Sulfate <=> Diphosphate + Adenylyl sulfate (R00529, EC 2.7.7.4). Catalysed by sulfate adenylyltransferase subunit 1: LPB04_21960; sulfate adenylyltransferase subunit 2: cysD (LPB04_21955).
2. Adenylyl sulfate => 3'-Phosphoadenylyl sulfate. Reaction R00509. No gene is listed for this step.
3. 3'-Phosphoadenylyl sulfate => Sulfite. Thioredoxin + 3'-Phosphoadenylyl sulfate <=> Thioredoxin disulfide + Sulfite + Adenosine 3',5'-bisphosphate (R02021, EC 1.8.4.8). Catalysed by phosphoadenosine phosphosulfate reductase: LPB04_21950.
4. Sulfite => Hydrogen sulfide. Hydrogen sulfide + 3 NADP+ + 3 H2O <=> Sulfite + 3 NADPH + 3 H+ (R00858, EC 1.8.1.2). Catalysed by sulfite reductase (NADPH) flavoprotein alpha-component: LPB04_12610; sulfite reductase (NADPH) hemoprotein beta-component: LPB04_21940.

Further reactions:
  Thiosulfate => Sulfate. Thiosulfate + 5 H2O + 8 Ferricytochrome c <=> 2 Sulfate + 8 Ferrocytochrome c + 10 H+ (R10151). Catalysed by sulfur-oxidizing protein SoxY: LPB04_01215.
  Hydrogen sulfide => Sulfur. Hydrogen sulfide + 2 Ferricytochrome c <=> Sulfur + 2 Ferrocytochrome c + 2 H+ (R09499, EC 1.8.2.3). Catalysed by sulfide dehydrogenase [flavocytochrome c] flavoprotein chain: LPB04_01205.
  Hydrogen sulfide => L-Cysteine. O-Acetyl-L-serine + Hydrogen sulfide <=> L-Cysteine + Acetate (R00897, EC 2.5.1.47). Catalysed by cysteine synthase: cysK (LPB04_08245).

Modules complete in this genome:
  Cysteine biosynthesis, serine => cysteine (M00021)
